Thiamine metabolism in Legionella micdadei
Subsystem of KBase model GCF_000953635.1, a genome-scale metabolic model of Legionella micdadei. It holds 6 reactions and 5 genes.
The model file names no subsystems; reactions are grouped by the subsystem or pathway that their identifiers have in BiGG, VMH, KEGG or MetaCyc, so a group may be only a fragment of its pathway.

1. ATP:4-amino-5-hydroxymethyl-2-methylpyrimidine 5-phosphotransferase, EC 2.7.1.49
   ATP + Toxopyrimidine <=> ADP + H+ + 4-Amino-5-phosphomethyl-2-methylpyrimidine  (cytosol)
   Genes: LMI_RS02515
   KEGG R03471

2. ATP:4-amino-2-methyl-5-phosphomethylpyrimidine phosphotransferase, EC 2.7.4.7
   ATP + H+ + 4-Amino-5-phosphomethyl-2-methylpyrimidine <=> ADP + 4-Amino-2-methyl-5-diphosphomethylpyrimidine  (cytosol)
   Genes: LMI_RS02515
   KEGG R04509

3. 2-methyl-4-amino-5-hydroxymethylpyrimidine-diphosphate:4-methyl-5-(2-phosphoethyl)-thiazole 2-methyl-4-aminopyridine-5-methenyltransferase, EC 2.5.1.3
   4-Methyl-5--2-phosphoethyl-thiazole + 4-Amino-2-methyl-5-diphosphomethylpyrimidine <=> PPi + Thiamine phosphate  (cytosol)
   Genes: LMI_RS02505
   KEGG R03223

4. ATP:thiamin-phosphate phosphotransferase, EC 2.7.4.16
   ATP + H+ + Thiamine phosphate <=> ADP + TPP  (cytosol)
   Genes: LMI_RS11320
   KEGG R00617

5. ATP:4-methyl-5-(2-hydroxyethyl)-thiazole 2-phosphotransferase, EC 2.7.1.50
   ATP + 4-Methyl-5--2-hydroxyethyl-thiazole <=> ADP + H+ + 4-Methyl-5--2-phosphoethyl-thiazole  (cytosol)
   Genes: LMI_RS02510 and LMI_RS09190
   KEGG R04448

6. 1-Deoxy-D-xylulose-5-phosphate pyruvate-lyase (carboxylating), EC 2.2.1.7
   Pyruvate + H+ + Glyceraldehyde3-phosphate => CO2 + 1-deoxy-D-xylulose5-phosphate  (cytosol)
   KEGG R05636

Genes: LMI_RS02505, LMI_RS02515, LMI_RS02510, LMI_RS09190, LMI_RS11320